One subsystem of AGORA2 Enterococcus faecalis 12107, a genome-scale metabolic model of Enterococcus faecalis 12107, version 2.01: 11 reactions and 13 genes.

reaction | equation | compartment | EC | gene rule | PMID
adenylsuccinate lyase | N6-(1,2-Dicarboxyethyl)-AMP <-> AMP + Fumarate | cytosol | 4.3.2.2 | UMM_RS12925 | -
adenylosuccinate lyase | (S)-2-[5-Amino-1-(5-phospho-D-ribosyl)imidazole-4-carboxamido]succinate <-> 5-Amino-1-(5-Phospho-D-ribosyl)imidazole-4-carboxamide + Fumarate | cytosol | 4.3.2.2 | UMM_RS12925 | -
Phosphoribosylaminoimidazolecarboxamide Formyltransferase | 10-Formyltetrahydrofolate + 5-Amino-1-(5-Phospho-D-ribosyl)imidazole-4-carboxamide <-> 5-Formamido-1-(5-phospho-D-ribosyl)imidazole-4-carboxamide + 5,6,7,8-Tetrahydrofolate | cytosol | 2.1.2.3 | 1158664.3.1544_12.peg | -
IMP Cyclohydrolase | H2O + IMP <-> 5-Formamido-1-(5-phospho-D-ribosyl)imidazole-4-carboxamide | cytosol | 2.1.2.3, 3.5.4.10 | 1158664.3.1544_12.peg | -
Glutamine Phosphoribosyldiphosphate Amidotransferase | L-glutamine + H2O + 5-Phospho-alpha-D-ribose 1-diphosphate -> L-glutamate + Diphosphate + 5-Phospho-beta-D-ribosylamine | cytosol | 2.4.2.14 | 1158664.3.1547.peg | -
phosphoribosylglycinamide synthetase | ATP + Glycine + 5-Phospho-beta-D-ribosylamine -> ADP + N1-(5-Phospho-D-ribosyl)glycinamide + H+ + phosphate | cytosol | 6.3.4.13 | 1158664.3.1543.peg | -
phosphoribosylglycinamide formyltransferase, irreversible | 10-Formyltetrahydrofolate + N1-(5-Phospho-D-ribosyl)glycinamide -> N2-Formyl-N1-(5-phospho-D-ribosyl)glycinamide + H+ + 5,6,7,8-Tetrahydrofolate | cytosol | 2.1.2.2 | 1158664.3.1545_3.peg | -
Phosphoribosylformylglycinamidine Synthase | ATP + N2-Formyl-N1-(5-phospho-D-ribosyl)glycinamide + L-glutamine + H2O -> ADP + 2-(Formamido)-N1-(5-phospho-D-ribosyl)acetamidine + L-glutamate + H+ + phosphate | cytosol | 6.3.5.3 | 1158664.3.1548_5.peg or 1158664.3.1549_6.peg or 1158664.3.1550_7.peg | -
phosphoribosylaminoimidazole synthase | ATP + 2-(Formamido)-N1-(5-phospho-D-ribosyl)acetamidine -> ADP + 5-amino-1-(5-phospho-D-ribosyl)imidazole + 2 H+ + phosphate | cytosol | 6.3.3.1 | 1158664.3.1546_8.peg | -
Phosphoribosylaminoimidazole carboxylase | 5-amino-1-(5-phospho-D-ribosyl)imidazole + ATP + Bicarbonate -> 5-amino-1-(5-phospho-D-ribosyl)imidazole-4-carboxylate + ADP + H+ + phosphate | cytosol | 4.1.1.21 | 1158664.3.1552_9.peg or 1158664.3.1553_22.peg or 1158664.3.1860_15.peg | -
phosphoribosylaminoimidazolesuccinocarboxamide synthase | 5-amino-1-(5-phospho-D-ribosyl)imidazole-4-carboxylate + L-aspartate + ATP -> (S)-2-[5-Amino-1-(5-phospho-D-ribosyl)imidazole-4-carboxamido]succinate + ADP + H+ + phosphate | cytosol | 6.3.2.6 | 1158664.3.1551_10.peg | -

Genes: UMM_RS12925, 1158664.3.1544_12.peg, 1158664.3.1552_9.peg, 1158664.3.1553_22.peg, 1158664.3.1860_15.peg, 1158664.3.1545_3.peg, 1158664.3.1547.peg, 1158664.3.1543.peg, 1158664.3.1546_8.peg, 1158664.3.1551_10.peg, 1158664.3.1548_5.peg, 1158664.3.1549_6.peg, 1158664.3.1550_7.peg

Subsystem: Purine synthesis